Porphyrin and chlorophyll metabolism in an organism or community that the file does not name
Subsystem of iCB925 (desmondlun/MOST), a genome-scale metabolic model of an organism or community that the file does not name. It holds 42 reactions and 26 genes.

- atp + cbi + h → adocbi + pppi in the cytoplasm. Cobinamide adenyltransferase (EC 2.5.1.17), encoded by Cbei_1263.
- adocbi + gtp → adocbip + gdp + h in the cytoplasm. ACBIPGT2, encoded by Cbei_1264.
- adocbip + gtp + h → agdpcbi + ppi in the cytoplasm. Adenosyl cobinamide phosphate guanyltransferase (EC 2.7.7.62), encoded by Cbei_1264.
- agdpcbi + rdmbzi → adocbl + gmp + h in the cytoplasm. Adenosylcobalamin 5'-phosphate synthase (EC 2.7.8.26), encoded by Cbei_1265.
- adocbi + atp → adocbip + adp + h in the cytoplasm. Adenosyl cobinamide kinase (EC 2.7.1.156), encoded by Cbei_1264.
- copre6 + h + nadph → codhpre6 + nadp in the cytoplasm. Precorrin-6A reductase (EC 1.3.1.54), encoded by Cbei_1258.
- amet + codhpre6 → ahcys + copre7 in the cytoplasm. CDPC6MT, encoded by Cbei_2314 or Cbei_2313.
- amet + copre4 ⇌ ahcys + copre5 + h in the cytoplasm. Precorrin-4 C11-methyltransferase (EC 2.1.1.133), encoded by Cbei_2316.
- amet + copre7 → ahcys + co2 + copre8 + h in the cytoplasm. CPC7MT, encoded by Cbei_2314 or Cbei_2313.
- copre8 ⇌ cobya in the cytoplasm. Precorrin-8X methylmutase (EC 5.4.99.60), encoded by Cbei_2311.
- 2 atp + cobya + 2 gln-L + 2 h2o → 2 adp + co2dam + 2 glu-L + 2 h + 2 pi in the cytoplasm. CYRDAS2, encoded by Cbei_2310.
- 2 co2dam + fmnh2 ⇌ 2 co1dam + fmn + 2 h in the cytoplasm. CDFOR, encoded by Cbei_4044.
- atp + co1dam + h → adcobdam + pppi in the cytoplasm. Cob(I)yrinic acid a,c-diamide adenosyltransferase (EC 2.5.1.17), encoded by Cbei_1263.
- adcobdam + 4 atp + 4 gln-L + 4 h2o → adcobhex + 4 adp + 4 glu-L + 4 h + 4 pi in the cytoplasm. Adenosylcobyric acid synthase (glutamine-hydrolysing) (EC 6.3.5.10), encoded by Cbei_0942 or Cbei_1272.
- adcobhex + amprop + atp → adocbi + adp + 2 h + pi in the cytoplasm. ACAAPL, encoded by Cbei_1268.
- adcobhex + applp + atp → adocbip + adp + h + pi in the cytoplasm. Adenosylcobinamide-phosphate synthase (EC 6.3.1.10), encoded by Cbei_1268.
- 5aop ⇌ glu1sa in the cytoplasm. Glutamate-1-semialdehyde aminotransferase (EC 5.4.3.8), encoded by Cbei_1288.
- glutrna + h + nadph → glu1sa + nadp + trnaglu in the cytoplasm. Glutamyl-tRNA reductase (EC 1.2.1.70), encoded by Cbei_1283.
- amet + pre1 → ahcys + dscl in the cytoplasm. PC1MT, encoded by Cbei_1286.
- amet + dscl → ahcys + 2 h + prcr3a in the cytoplasm. CPC4MT2, encoded by Cbei_2315.
- cobalt2 + dscl → copre2 + 3 h in the cytoplasm. Sirohydrochlorin cobaltochelatase (EC 4.99.1.3), encoded by Cbei_2309.
- amet + copre2 → ahcys + copre3 + h in the cytoplasm. Precorrin-2 C20-methyltransferase (EC 2.1.1.151), encoded by Cbei_2315.
- amet + copre3 → ahcys + copre4 in the cytoplasm. Precorrin-3B C17-methyltransferase (EC 2.1.1.131), encoded by Cbei_1257.
- dscl + nad ⇌ h + nadh + scl in the cytoplasm. Sirohydrochlorin dehydrogenase (NAD) (EC 1.3.1.76), encoded by Cbei_2309.
- cobalt2 + scl ⇌ coscl + 3 h in the cytoplasm. SHCHCC2, encoded by Cbei_2309.
- fe2 + scl → 3 h + sheme in the cytoplasm. Sirohydrochlorin ferrochelatase (EC 4.99.1.4), encoded by Cbei_1284.
- amet + prcr3b → ahcys + 2 h + prcr4 in the cytoplasm. PC3MT, encoded by Cbei_1257.
- amet + prcr4 → ahcys + 2 h + prcr5 in the cytoplasm. PC4MT, encoded by Cbei_2316.
- amet + h2o + prcr5 → ac + ahcys + h + prcr6a in the cytoplasm. PRCR5MT, encoded by Cbei_2315.
- h + nadph + prcr6a → nadp + prcr6y in the cytoplasm. PC6R, encoded by Cbei_1258.
- 2 amet + prcr6y → 2 ahcys + co2 + 2 h + prcr8x in the cytoplasm. PC6MT, encoded by Cbei_2314 or Cbei_2313.
- h + prcr8x → hgbrn in the cytoplasm. PC8MM, encoded by Cbei_2311.
- 2 atp + 2 gln-L + 2 h2o + hgbrn → 2 adp + 2 glu-L + 2 h + hgbam + 2 pi in the cytoplasm. HBADS, encoded by Cbei_2310.
- atp + cobalt2 + h2o + hgbam → adp + co2dam + 3 h + pi in the cytoplasm. Cobaltochelatase (EC 6.6.1.2), encoded by Cbei_1265.
- 2 5aop → h + 2 h2o + ppbng in the cytoplasm. Porphobilinogen synthase (EC 4.2.1.24), encoded by Cbei_1287.
- h2o + 4 ppbng → hmbil + 4 nh4 in the cytoplasm. Hydroxymethylbilane synthase (EC 4.3.1.8), encoded by Cbei_1285.
- hmbil → h2o + uppg3 in the cytoplasm. Uroporphyrinogen-III synthase (EC 4.2.1.75), encoded by Cbei_1286.
- 2 amet + uppg3 → 2 ahcys + dscl + h in the cytoplasm. Uroporphyrinogen methyltransferase (EC 2.1.1.107), encoded by Cbei_1286.
- 4 h + uppg3 → 4 co2 + cpppg3 in the cytoplasm. Uroporphyrinogen decarboxylase (uroporphyrinogen III) (EC 4.1.1.37), encoded by Cbei_0709.
- 2 amet + cpppg3 → 2 co2 + 2 dad-5 + 2 met-L + pppg9 in the cytoplasm. Oxygen Independent coproporphyrinogen-III oxidase (EC 1.3.98.3, 1.3.99.22), encoded by Cbei_0827 or Cbei_1543.
- h + thrp → applp + co2 in the cytoplasm. THRPD, encoded by Cbei_1269.
- 4 h + uppg1 → 4 co2 + cpppg1 in the cytoplasm. Uroporphyrinogen decarboxylase (uroporphyrinogen I) (EC 4.1.1.37), encoded by Cbei_0709.

Genes: Cbei_1268, Cbei_1264, Cbei_0942, Cbei_1272, Cbei_1265, Cbei_1263, Cbei_4044, Cbei_2314, Cbei_2313, Cbei_2315, Cbei_1257, Cbei_2316, Cbei_1258, Cbei_2311, Cbei_0827, Cbei_1543, Cbei_2310, Cbei_1288, Cbei_1283, Cbei_1285, Cbei_1286, Cbei_1287, Cbei_2309, Cbei_1284, Cbei_1269, Cbei_0709